A KEGG organism pathway
Organism: Xanthomonas oryzae pv. oryzicola CFBP7342 (Prokaryotes > Bacteria > other Gammaproteobacteria > Xanthomonas)
Genes are placed on KEGG's reference pathway by orthology. The organism may not use every step.
Only part of this genome's gene assignments is listed here.

[Genes]
- BE73_18880: polyphosphate kinase [K00937; EC 2.7.4.1]
- BE73_14440: polynucleotide phosphorylase\/polyadenylase [K00962; EC 2.7.7.8]
- BE73_10300: polynucleotide adenylyltransferase [K00970; EC 2.7.7.19]
- eno (BE73_13540): enolase [K01689; EC 4.2.1.11]
- BE73_06255: ATP-dependent DNA helicase RecQ [K03654; EC 5.6.2.4]
- BE73_13460: RNA-binding protein Hfq [K03666]
- BE73_21420: ATP-dependent RNA helicase RhlB [K03732; EC 5.6.2.7]
- dnaK (BE73_14740): molecular chaperone DnaK [K04043]
- groEL (BE73_21350): molecular chaperone GroEL [K04077; EC 5.6.1.7]
- BE73_15215: RNA helicase [K05592; EC 5.6.2.7]
- BE73_12410: ribonuclease E [K08300; EC 3.1.26.12]
- BE73_04305: RNA helicase [K11927; EC 5.6.2.7]
- BE73_22025: RNA helicase [K11927; EC 5.6.2.7]
- BE73_08400: exoribonuclease R [K12573; EC 3.1.13.1]
- BE73_19435: polyphosphate kinase [K22468; EC 2.7.4.34]

This pathway is RNA degradation - Xanthomonas oryzae pv. oryzicola CFBP7342.
KEGG pathway xoz03018
Class: Genetic Information Processing > Folding, sorting and degradation
